Cardiolipin Biosynthesis CL(13:0/a-15:0/i-18:0/i-18:0) (SMP0196697)

Organism: Homo sapiens
Category: Metabolite Pathway / Metabolic

Summary
Cardiolipin (CL) is an important component of the inner mitochondrial membrane where it constitutes about 20% of the total lipid composition. It is essential for the optimal function of numerous enzymes that are involved in mitochondrial energy metabolism (Wikipedia). Cardiolipin biosynthesis occurs mainly in the mitochondria, but there also exists an alternative synthesis route for CDP-diacylglycerol that takes place in the endoplasmic reticulum. This second route may supplement this pathway. All membrane-localized enzymes are coloured dark green in the image. First, dihydroxyacetone phosphate (or glycerone phosphate) from glycolysis is used by the cytosolic enzyme glycerol-3-phosphate dehydrogenase [NAD(+)] to synthesize sn-glycerol 3-phosphate. Second, the mitochondrial outer membrane enzyme glycerol-3-phosphate acyltransferase esterifies an acyl-group to the sn-1 position of sn-glycerol 3-phosphate to form 1-acyl-sn-glycerol 3-phosphate (lysophosphatidic acid or LPA). Third, the enzyme 1-acyl-sn-glycerol-3-phosphate acyltransferase converts LPA into phosphatidic acid (PA or 1,2-diacyl-sn-glycerol 3-phosphate) by esterifying an acyl-group to the sn-2 position of the glycerol backbone. PA is then transferred to the inner mitochondrial membrane to continue cardiolipin synthesis. Fourth, magnesium-dependent phosphatidate cytidylyltransferase catalyzes the conversion of PA into CDP-diacylglycerol. Fifth, CDP-diacylglycerol--glycerol-3-phosphate 3-phosphatidyltransferase synthesizes phosphatidylglycerophosphate (PGP). Sixth, phosphatidylglycerophosphatase and protein-tyrosine phosphatase dephosphorylates PGP to form phosphatidylglycerol (PG). Last, cardiolipin synthase catalyzes the synthesis of cardiolipin by transferring a phosphatidyl group from a second CDP-diacylglycerol to PG. It requires a divalent metal cation cofactor.

Reactions among these elements
1. Dihydroxyacetone phosphate + NADH => Glycerol 3-phosphate + NAD; catalysed by Glycerol-3-phosphate dehydrogenase [NAD(+)], cytoplasmic (GPD1)

Proteins
Glycerol-3-phosphate dehydrogenase [NAD(+)], cytoplasmic (GPD1, P21695); 1-Acyl-sn-glycerol-3-phosphate acyltransferase epsilon (AGPAT5, Q9NUQ2); Phosphatidate cytidylyltransferase 2 (CDS2, O95674); CDP-diacylglycerol--glycerol-3-phosphate 3-phosphatidyltransferase, mitochondrial (PGS1, Q32NB8); Phosphatidylglycerophosphatase and protein-tyrosine phosphatase 1 (PTPMT1, Q8WUK0); Cardiolipin synthase (CRLS1, Q9UJA2); Glycerol-3-phosphate acyltransferase

Genes in the diagram
GPAM

Metabolites
Anteisopentadecanoyl-CoA; CDP-DG(i-18:0/i-18:0); Coenzyme A; Cytidine monophosphate; Cytidine triphosphate; Dihydroxyacetone phosphate; Glycerol 3-phosphate; Hydrogen Ion; NAD; NADH; PG(16:0/16:0); Phosphate; Pyrophosphate; Tridecanoyl-CoA; Water

References
PMID 16678169, PMID 21173190, PMID 22409430, PMID 16460752, PMID 24549054, PMID 7772607, PMID 14702039, PMID 17974005